One subsystem of AGORA2 Staphylococcus aureus M1544, a genome-scale metabolic model of Staphylococcus aureus M1544, version 2.01: 190 reactions and 147 genes (part 1 of 2).

1. 2-Oxobutanoate transport via proton symport, reversible
   2-Oxobutanoate [extracellular space] + H+ [extracellular space] <-> 2-Oxobutanoate [cytosol] + H+ [cytosol]

2. Acetaldehyde Reversible Transport
   Acetaldehyde [extracellular space] <-> Acetaldehyde [cytosol]

3. N-Acetyl-D-glucosamine transport via PEP:Pyr PTS, EC 2.7.1.69
   N-acetyl-D-glucosamine [extracellular space] + Phosphoenolpyruvate [cytosol] -> N-acetyl-D-glucosamine 6-phosphate(2-) [cytosol] + Pyruvate [cytosol]
   Genes: unknown gene and (UEK_RS15535 or UEK_RS07550) and (UEK_RS15535 or UEK_RS07550) and UEK_RS12030

4. N-acetylneuraminic acid uptake via ABC transporter
   N-acetylneuraminate [extracellular space] + ATP [cytosol] + H2O [cytosol] -> N-acetylneuraminate [cytosol] + ADP [cytosol] + H+ [cytosol] + phosphate [cytosol]

5. R acetoin diffusion
   (R)-Acetoin [extracellular space] <-> (R)-Acetoin [cytosol]

6. acetate transporter
   Acetate [extracellular space] <-> Acetate [cytosol]

7. Adenosine Transport Cnt3
   Adenosine [extracellular space] + H+ [extracellular space] <-> Adenosine [cytosol] + H+ [cytosol]
   Genes: UEK_RS08890

8. 2-oxoglutarate reversible transport via symport
   2-Oxoglutarate [extracellular space] + H+ [extracellular space] <-> 2-Oxoglutarate [cytosol] + H+ [cytosol]
   Genes: UEK_RS06065

9. L-alanyl-L-aspartate transport via ABC system
   L-alanyl-L-aspartate [extracellular space] + ATP [cytosol] + H2O [cytosol] -> ADP [cytosol] + L-alanyl-L-aspartate [cytosol] + H+ [cytosol] + phosphate [cytosol]
   Genes: (UEK_RS11215 or UEK_RS11235) or (UEK_RS11205 or UEK_RS11245) or (UEK_RS11210 or UEK_RS11230) or UEK_RS04830 or (UEK_RS07395 or UEK_RS11220 or UEK_RS11225)

10. L-alanyl-L-glutamine transport via ABC system
   L-alanyl-L-glutamine [extracellular space] + ATP [cytosol] + H2O [cytosol] -> ADP [cytosol] + L-alanyl-L-glutamine [cytosol] + H+ [cytosol] + phosphate [cytosol]
   Genes: (UEK_RS11215 or UEK_RS11235) or (UEK_RS11205 or UEK_RS11245) or (UEK_RS11210 or UEK_RS11230) or UEK_RS04830 or (UEK_RS11225 or UEK_RS11220 or UEK_RS07395)

11. L-alanyl-L-glutamate transport via ABC system
   L-alanyl-L-glutamate [extracellular space] + ATP [cytosol] + H2O [cytosol] -> ADP [cytosol] + L-alanyl-L-glutamate [cytosol] + H+ [cytosol] + phosphate [cytosol]
   Genes: (UEK_RS11235 or UEK_RS11215) or (UEK_RS11245 or UEK_RS11205) or (UEK_RS11230 or UEK_RS11210) or UEK_RS04830 or (UEK_RS11225 or UEK_RS07395 or UEK_RS11220)

12. L-alanylglycine transport via ABC system
   L-alanylglycine [extracellular space] + ATP [cytosol] + H2O [cytosol] -> ADP [cytosol] + L-alanylglycine [cytosol] + H+ [cytosol] + phosphate [cytosol]
   Genes: (UEK_RS11235 or UEK_RS11215) or (UEK_RS11205 or UEK_RS11245) or (UEK_RS11230 or UEK_RS11210) or UEK_RS04830 or (UEK_RS11225 or UEK_RS07395 or UEK_RS11220)

13. L-alanyl-L-histidine transport via ABC system
   L-alanyl-L-histidine [extracellular space] + ATP [cytosol] + H2O [cytosol] -> ADP [cytosol] + L-alanyl-L-histidine [cytosol] + H+ [cytosol] + phosphate [cytosol]
   Genes: (UEK_RS11215 or UEK_RS11235) or (UEK_RS11245 or UEK_RS11205) or (UEK_RS11210 or UEK_RS11230) or UEK_RS04830 or (UEK_RS11225 or UEK_RS11220 or UEK_RS07395)

14. L-alanyl-L-leucine transport via ABC system
   L-alanyl-L-leucine [extracellular space] + ATP [cytosol] + H2O [cytosol] -> ADP [cytosol] + L-alanyl-L-leucine [cytosol] + H+ [cytosol] + phosphate [cytosol]
   Genes: (UEK_RS11215 or UEK_RS11235) or (UEK_RS11245 or UEK_RS11205) or (UEK_RS11210 or UEK_RS11230) or UEK_RS04830 or (UEK_RS07395 or UEK_RS11220 or UEK_RS11225)

15. Transport of Alanine via Pat4
   L-alanine [extracellular space] <-> L-alanine [cytosol]
   Genes: 1158502.3.1676.peg or 1158502.3.2404.peg

16. L-alanyl-L-threonine transport via ABC system
   L-alanyl-L-threonine [extracellular space] + ATP [cytosol] + H2O [cytosol] -> ADP [cytosol] + L-alanyl-L-threonine [cytosol] + H+ [cytosol] + phosphate [cytosol]
   Genes: (UEK_RS11235 or UEK_RS11215) or (UEK_RS11245 or UEK_RS11205) or (UEK_RS11210 or UEK_RS11230) or UEK_RS04830 or (UEK_RS11225 or UEK_RS07395 or UEK_RS11220)

17. L-alanine transport in via proton symport
   L-alanine [extracellular space] + H+ [extracellular space] -> L-alanine [cytosol] + H+ [cytosol]
   Genes: UEK_RS13590

18. Alanine-Sodium Symporter
   L-alanine [extracellular space] + Sodium [extracellular space] -> L-alanine [cytosol] + Sodium [cytosol]
   Genes: UEK_RS11330

19. arbutin transport via PEP:Pyr PTS
   Arbutin [extracellular space] + Phosphoenolpyruvate [cytosol] -> Arbutin 6-phosphate [cytosol] + Pyruvate [cytosol]
   Genes: unknown genes and UEK_RS12030 and unknown gene

20. L-arabinose transport via ABC system, EC 3.6.3.17
   L-arabinose [extracellular space] + ATP [cytosol] + H2O [cytosol] -> ADP [cytosol] + L-arabinose [cytosol] + H+ [cytosol] + phosphate [cytosol]
   Genes: UEK_RS07270

21. L-arginine transport via ABC system, EC 3.6.3.21
   L-arginine [extracellular space] + ATP [cytosol] + H2O [cytosol] -> ADP [cytosol] + L-arginine [cytosol] + H+ [cytosol] + phosphate [cytosol]
   Genes: 1158502.3.1834_30.peg

22. Y+Lat2 Utilized Transport
   L-arginine [extracellular space] + Ornithine [cytosol] <-> L-arginine [cytosol] + Ornithine [extracellular space]
   Genes: 1158502.3.1148.peg or 1158502.3.19.peg or 1158502.3.2597.peg

23. arsenobetaine transport in via ABC system
   Arsenobetaine [extracellular space] + ATP [cytosol] + H2O [cytosol] -> ADP [cytosol] + Arsenobetaine [cytosol] + H+ [cytosol] + phosphate [cytosol]
   Genes: unknown gene and UEK_RS09925 and unknown gene

24. arsenobetaine transport in via proton symport
   Arsenobetaine [extracellular space] + H+ [extracellular space] <-> Arsenobetaine [cytosol] + H+ [cytosol]
   Genes: UEK_RS03330 or UEK_RS13550

25. arsenite transport via diffusion
   arsenite [extracellular space] <-> arsenite [cytosol]
   Genes: UEK_RS15785

26. Arsenate transport via permease
   arsenate [extracellular space] <-> arsenate [cytosol]
   Genes: UEK_RS15785

27. L-aspartate reversible transport via proton symport
   L-aspartate [extracellular space] + H+ [extracellular space] <-> L-aspartate [cytosol] + H+ [cytosol]
   Genes: UEK_RS04350

28. Biotin transport via ABC system
   ATP [cytosol] + Biotin [extracellular space] + H2O [cytosol] -> ADP [cytosol] + Biotin [cytosol] + H+ [cytosol] + phosphate [cytosol]

29. Benzamide transport via proton symport
   Benzamide [extracellular space] + H+ [extracellular space] <-> Benzamide [cytosol] + H+ [cytosol]

30. beta-glucuronidase reaction product export Benzoate
   benzoate [cytosol] -> benzoate [extracellular space]

31. Calcium transport via proton antiport, irreversible
   calcium(2+) [extracellular space] + H+ [cytosol] -> calcium(2+) [cytosol] + H+ [extracellular space]

32. cadmium transport out via ABC system, EC 3.6.3.3, 3.6.3.46
   ATP [cytosol] + Cadmium [cytosol] + H2O [cytosol] -> ADP [cytosol] + Cadmium [extracellular space] + H+ [cytosol] + phosphate [cytosol]
   Genes: UEK_RS05310

33. L-cysteinylglycine transport via ABC system
   ATP [cytosol] + L-cysteinylglycine [extracellular space] + H2O [cytosol] -> ADP [cytosol] + L-cysteinylglycine [cytosol] + H+ [cytosol] + phosphate [cytosol]
   Genes: (UEK_RS11215 or UEK_RS11235) or (UEK_RS11205 or UEK_RS11245) or (UEK_RS11230 or UEK_RS11210) or UEK_RS04830 or (UEK_RS11225 or UEK_RS07395 or UEK_RS11220)

34. choline transport via ABC system
   ATP [cytosol] + Choline [extracellular space] + H2O [cytosol] -> ADP [cytosol] + Choline [cytosol] + H+ [cytosol] + phosphate [cytosol]
   Genes: (UEK_RS04720 and UEK_RS04715 and UEK_RS04710 and UEK_RS04725) or UEK_RS09930

35. choline transport via proton symport, reversible
   Choline [extracellular space] + H+ [extracellular space] <-> Choline [cytosol] + H+ [cytosol]
   Genes: UEK_RS05625

36. Choline ABC transport
   ATP [cytosol] + Choline sulfate [extracellular space] + H2O [cytosol] -> ADP [cytosol] + Choline sulfate [cytosol] + H+ [cytosol] + phosphate [cytosol]
   Genes: UEK_RS04725 and UEK_RS04710 and UEK_RS04715 and UEK_RS04720

37. CO2 Transporter via Diffusion
   CO2 [extracellular space] <-> CO2 [cytosol]

38. cobalt transport in/out via permease (no H+)
   Co2+ [cytosol] <-> Co2+ [extracellular space]
   Genes: UEK_RS04320 or UEK_RS04155

39. L-carnitine transport via ABC system
   ATP [cytosol] + L-Carnitine [extracellular space] + H2O [cytosol] -> ADP [cytosol] + L-Carnitine [cytosol] + H+ [cytosol] + phosphate [cytosol]
   Genes: UEK_RS04715 and UEK_RS04720 and UEK_RS04710 and UEK_RS04725

40. Crotono-betaine ABC transport
   ATP [cytosol] + crotonobetaine [extracellular space] + H2O [cytosol] -> ADP [cytosol] + crotonobetaine [cytosol] + H+ [cytosol] + phosphate [cytosol]
   Genes: unknown gene and UEK_RS09925 and unknown gene

41. L-cysteine transport via ABC system, EC 3.6.3.21
   ATP [cytosol] + L-cysteine [extracellular space] + H2O [cytosol] -> ADP [cytosol] + L-cysteine [cytosol] + H+ [cytosol] + phosphate [cytosol]
   Genes: UEK_RS04505

42. cytidine transport in via proton symport
   Cytidine [extracellular space] + H+ [extracellular space] -> Cytidine [cytosol] + H+ [cytosol]
   Genes: UEK_RS08890

43. Cytidine Transport in via Sodium Symport
   Cytidine [extracellular space] + Sodium [extracellular space] -> Cytidine [cytosol] + Sodium [cytosol]
   Genes: UEK_RS07800

44. diacetyl transport out via proton antiport
   Diacetyl [cytosol] + H+ [extracellular space] -> Diacetyl [extracellular space] + H+ [cytosol]

45. deoxyadenosine transport in via proton symport reversible
   2-deoxyadenosine [extracellular space] + H+ [extracellular space] <-> 2-deoxyadenosine [cytosol] + H+ [cytosol]
   Genes: unknown gene and UEK_RS08890

46. D-Alanine Transport via Proton Symport
   D-alanine [extracellular space] + H+ [extracellular space] <-> D-alanine [cytosol] + H+ [cytosol]
   Genes: (UEK_RS15375 or UEK_RS04660) or UEK_RS13590 or (unknown gene and (UEK_RS04660 or UEK_RS15375))

47. deoxycytidine transport in via proton symport reversible
   Deoxycytidine [extracellular space] + H+ [extracellular space] <-> Deoxycytidine [cytosol] + H+ [cytosol]
   Genes: UEK_RS08890

48. Gemcitabine (2,2-difluorodeoxycytidine) Purine nucleoside ABC transporter
   ATP [cytosol] + Gemcitabine [extracellular space] + H2O [cytosol] -> ADP [cytosol] + Gemcitabine [cytosol] + H+ [cytosol] + phosphate [cytosol]

49. 2,2-Difluorodeoxyuridine export
   2,2-Difluorodeoxyuridine [cytosol] -> 2,2-Difluorodeoxyuridine [extracellular space]

50. deoxyguanosine transport in via proton symport
   Deoxyguanosine [extracellular space] + H+ [extracellular space] -> Deoxyguanosine [cytosol] + H+ [cytosol]
   Genes: UEK_RS08890

51. deoxyinosine transport in via proton symport
   Deoxyinosine [extracellular space] + H+ [extracellular space] -> Deoxyinosine [cytosol] + H+ [cytosol]
   Genes: UEK_RS08890

52. Deoxyribose transport via ABC system
   ATP [cytosol] + 2-deoxy-D-ribose [extracellular space] + H2O [cytosol] -> ADP [cytosol] + 2-deoxy-D-ribose [cytosol] + H+ [cytosol] + phosphate [cytosol]
   Genes: unknown genes and UEK_RS07575

53. d_Serine transport via proton symport
   H+ [extracellular space] + D-serine [extracellular space] <-> H+ [cytosol] + D-serine [cytosol]
   Genes: UEK_RS15375 or UEK_RS04660

54. deoxyuridine transport in via proton symport
   Deoxyuridine [extracellular space] + H+ [extracellular space] -> Deoxyuridine [cytosol] + H+ [cytosol]
   Genes: UEK_RS08890

55. D-Lactate Transport via Proton Symport
   H+ [extracellular space] + D-lactate [extracellular space] <-> H+ [cytosol] + D-lactate [cytosol]

56. ethanol reversible transport via proton symport
   Ethanol [extracellular space] + H+ [extracellular space] <-> Ethanol [cytosol] + H+ [cytosol]

57. Fucose 1-phosphate transport via phosphate antiport
   L-Fucose 1-phosphate [extracellular space] + 2 phosphate [cytosol] <-> L-Fucose 1-phosphate [cytosol] + 2 phosphate [extracellular space]
   Genes: UEK_RS07310

58. iron (II) transport via ABC system
   ATP [cytosol] + Fe2+ [extracellular space] + H2O [cytosol] -> ADP [cytosol] + Fe2+ [cytosol] + H+ [cytosol] + phosphate [cytosol]
   Genes: UEK_RS05450 or UEK_RS05270

59. iron (III) transport via ABC system, EC 3.6.3.30
   ATP [cytosol] + Fe3+ [extracellular space] + H2O [cytosol] -> ADP [cytosol] + Fe3+ [cytosol] + H+ [cytosol] + phosphate [cytosol]

60. iron III transport
   Fe3+ [extracellular space] -> Fe3+ [cytosol]
   Genes: UEK_RS07955 and UEK_RS07950

61. Ferrichrome transport via ABC module
   ATP [cytosol] + Ferrichrome [extracellular space] + H2O [cytosol] -> ADP [cytosol] + Ferrichrome [cytosol] + H+ [cytosol] + phosphate [cytosol]
   Genes: (UEK_RS10010 and (UEK_RS10000 or UEK_RS09995) and UEK_RS10005) or (unknown gene and UEK_RS09535 and unknown genes or (UEK_RS03275 and UEK_RS03280) or (UEK_RS03285 or UEK_RS06770 or UEK_RS11785)

62. iron (III) dicitrate transport via ABC system
   ATP [cytosol] + 2 Citrate [extracellular space] + Fe3+ [extracellular space] + H2O [cytosol] -> ADP [cytosol] + 2 Citrate [cytosol] + Fe3+ [cytosol] + H+ [cytosol] + phosphate [cytosol]
   Genes: UEK_RS09345

63. Folate Transport by ABCa11
   ATP [cytosol] + Folate [cytosol] + H2O [cytosol] -> ADP [cytosol] + Folate [extracellular space] + H+ [cytosol] + phosphate [cytosol]
   Genes: 1158502.3.2189_27.peg

64. formate transport in via proton symport
   Formate [extracellular space] + H+ [extracellular space] <-> Formate [cytosol] + H+ [cytosol]
   Genes: UEK_RS04445 or UEK_RS07755

65. D-fructose transport via PEP:Pyr PTS
   D-Fructose [extracellular space] + Phosphoenolpyruvate [cytosol] -> D-Fructose 1-phosphate [cytosol] + Pyruvate [cytosol]
   Genes: UEK_RS09805 and UEK_RS12030 and UEK_RS09805 and unknown gene and UEK_RS09805

66. Glucose-6-phosphate transport via phosphate antiport
   D-Glucose 6-phosphate [extracellular space] + 2 phosphate [cytosol] -> D-Glucose 6-phosphate [cytosol] + 2 phosphate [extracellular space]
   Genes: UEK_RS07310

67. Galactitol transport via PEP:Pyr PTS
   galactitol [extracellular space] + Phosphoenolpyruvate [cytosol] -> Galactitol 1-phosphate [cytosol] + Pyruvate [cytosol]
   Genes: UEK_RS07460 and UEK_RS12030 and UEK_RS07455 and unknown gene and UEK_RS07450

68. D-galactose transport via ABC system, EC 3.6.3.17
   ATP [cytosol] + D-Galactose [extracellular space] + H2O [cytosol] -> ADP [cytosol] + D-Galactose [cytosol] + H+ [cytosol] + phosphate [cytosol]

69. D-glucosamine transport via PEP:Pyr PTS
   D-Glucosamine [extracellular space] + Phosphoenolpyruvate [cytosol] -> D-Glucosamine 6-phosphate [cytosol] + Pyruvate [cytosol]
   Genes: unknown gene and UEK_RS12030

70. gbbtn[c] ABC transport
   ATP [cytosol] + gamma-butyrobetaine [extracellular space] + H2O [cytosol] -> ADP [cytosol] + gamma-butyrobetaine [cytosol] + H+ [cytosol] + phosphate [cytosol]
   Genes: unknown gene and UEK_RS09925 and unknown gene

71. D-gluconate transport via proton symport, reversible
   D-gluconate [extracellular space] + H+ [extracellular space] <-> D-gluconate [cytosol] + H+ [cytosol]
   Genes: UEK_RS05025

72. D-glucose transport via ABC system, EC 3.6.3.17
   ATP [cytosol] + D-glucose [extracellular space] + H2O [cytosol] -> ADP [cytosol] + D-glucose [cytosol] + H+ [cytosol] + phosphate [cytosol]
   Genes: UEK_RS07270

73. D-glucose transport via PEP:Pyr PTS
   D-glucose [extracellular space] + Phosphoenolpyruvate [cytosol] -> D-Glucose 6-phosphate [cytosol] + Pyruvate [cytosol]
   Genes: ((UEK_RS05210 or UEK_RS07150) and (UEK_RS07150 or UEK_RS13940 or UEK_RS05210) and (UEK_RS07150 or UEK_RS05210)) or (unknown gene and (UEK_RS05210 or UEK_RS07150) and (UEK_RS07150 or UEK_RS13940 or UEK_RS05210) and UEK_RS12030 and (UEK_RS05210 or UEK_RS07150)) or (UEK_RS07430 and UEK_RS07430)

74. L-glutamine transport via ABC system, EC 3.6.3.21
   ATP [cytosol] + L-glutamine [extracellular space] + H2O [cytosol] -> ADP [cytosol] + L-glutamine [cytosol] + H+ [cytosol] + phosphate [cytosol]
   Genes: 1158502.3.1833_24.peg

75. L-glutamate transport via ABC system, EC 3.6.3.21
   ATP [cytosol] + L-glutamate [extracellular space] + H2O [cytosol] -> ADP [cytosol] + L-glutamate [cytosol] + H+ [cytosol] + phosphate [cytosol]
   Genes: UEK_RS16270

76. L-glutamate transport via proton symport, reversible
   L-glutamate [extracellular space] + H+ [extracellular space] <-> L-glutamate [cytosol] + H+ [cytosol]
   Genes: UEK_RS04350

77. Glycyl-L-asparagine transport via ABC system
   ATP [cytosol] + Glycyl-L-asparagine [extracellular space] + H2O [cytosol] -> ADP [cytosol] + Glycyl-L-asparagine [cytosol] + H+ [cytosol] + phosphate [cytosol]
   Genes: (UEK_RS11215 or UEK_RS11235) or (UEK_RS11205 or UEK_RS11245) or (UEK_RS11210 or UEK_RS11230) or UEK_RS04830 or (UEK_RS11225 or UEK_RS11220 or UEK_RS07395)

78. Glycyl-L-aspartate transport via ABC system
   ATP [cytosol] + Glycyl-L-aspartate [extracellular space] + H2O [cytosol] -> ADP [cytosol] + Glycyl-L-aspartate [cytosol] + H+ [cytosol] + phosphate [cytosol]
   Genes: (UEK_RS11215 or UEK_RS11235) or (UEK_RS11205 or UEK_RS11245) or (UEK_RS11230 or UEK_RS11210) or UEK_RS04830 or (UEK_RS07395 or UEK_RS11220 or UEK_RS11225)

79. Glycine betaine transport via ABC system
   ATP [cytosol] + glycine betaine [extracellular space] + H2O [cytosol] -> ADP [cytosol] + glycine betaine [cytosol] + H+ [cytosol] + phosphate [cytosol]
   Genes: (UEK_RS09925 and unknown genes or UEK_RS09925

80. Glycine betaine transport via proton symport, reversible
   glycine betaine [extracellular space] + H+ [extracellular space] <-> glycine betaine [cytosol] + H+ [cytosol]
   Genes: UEK_RS13550 or UEK_RS03330

81. glycerol-3-phosphate transport in via proton symport irreversible
   Glycerol 3-phosphate [extracellular space] + H+ [extracellular space] -> Glycerol 3-phosphate [cytosol] + H+ [cytosol]
   Genes: UEK_RS07920

82. Gly-Cys ABC transporter
   ATP [cytosol] + Gly-Cys [extracellular space] + H2O [cytosol] -> ADP [cytosol] + Gly-Cys [cytosol] + H+ [cytosol] + phosphate [cytosol]
   Genes: (UEK_RS11215 or UEK_RS11235) or (UEK_RS11245 or UEK_RS11205) or (UEK_RS11230 or UEK_RS11210) or UEK_RS04830 or (UEK_RS11220 or UEK_RS07395 or UEK_RS11225)

83. Glycerol Transport via Channel
   Glycerol [cytosol] <-> Glycerol [extracellular space]
   Genes: UEK_RS13270

84. Glycyl-L-glutamine transport via ABC system
   ATP [cytosol] + Glycyl-L-glutamine [extracellular space] + H2O [cytosol] -> ADP [cytosol] + Glycyl-L-glutamine [cytosol] + H+ [cytosol] + phosphate [cytosol]
   Genes: (UEK_RS11235 or UEK_RS11215) or (UEK_RS11245 or UEK_RS11205) or (UEK_RS11230 or UEK_RS11210) or UEK_RS04830 or (UEK_RS11220 or UEK_RS07395 or UEK_RS11225)

85. Glycyl-L-glutamate transport via ABC system
   ATP [cytosol] + Glycyl-L-glutamate [extracellular space] + H2O [cytosol] -> ADP [cytosol] + Glycyl-L-glutamate [cytosol] + H+ [cytosol] + phosphate [cytosol]
   Genes: (UEK_RS11235 or UEK_RS11215) or (UEK_RS11205 or UEK_RS11245) or (UEK_RS11230 or UEK_RS11210) or UEK_RS04830 or (UEK_RS11225 or UEK_RS07395 or UEK_RS11220)

86. Transport of Glycylleucine by the Apical Pept1 Amino Acid Transporters
   Glycylleucine [extracellular space] + H+ [extracellular space] -> Glycylleucine [cytosol] + H+ [cytosol]
   Genes: (UEK_RS11235 or UEK_RS11215) or (UEK_RS11245 or UEK_RS11205) or (UEK_RS11230 or UEK_RS11210) or UEK_RS04830 or (UEK_RS11220 or UEK_RS07395 or UEK_RS11225)

87. Glycyl-L-methionine transport via ABC system
   ATP [cytosol] + Glycyl-L-methionine [extracellular space] + H2O [cytosol] -> ADP [cytosol] + Glycyl-L-methionine [cytosol] + H+ [cytosol] + phosphate [cytosol]
   Genes: (UEK_RS11235 or UEK_RS11215) or (UEK_RS11245 or UEK_RS11205) or (UEK_RS11230 or UEK_RS11210) or UEK_RS04830 or (UEK_RS11220 or UEK_RS07395 or UEK_RS11225)

88. Glycyl-L-phenylalanine transport via ABC system
   ATP [cytosol] + Glycylphenylalanine [extracellular space] + H2O [cytosol] -> ADP [cytosol] + Glycylphenylalanine [cytosol] + H+ [cytosol] + phosphate [cytosol]
   Genes: (UEK_RS11235 or UEK_RS11215) or (UEK_RS11245 or UEK_RS11205) or (UEK_RS11230 or UEK_RS11210) or UEK_RS04830 or (UEK_RS11220 or UEK_RS07395 or UEK_RS11225)

Subsystem: Transport, extracellular